Histidine metabolism in Clostridium saccharoperbutylacetonicum N1-4(HMT)
Subsystem of KBase model GCF_000340885.1, a genome-scale metabolic model of Clostridium saccharoperbutylacetonicum N1-4(HMT). It holds 12 reactions and 16 genes.
The model file names no subsystems; reactions are grouped by the subsystem or pathway that their identifiers have in BiGG, VMH, KEGG or MetaCyc, so a group may be only a fragment of its pathway.

reaction | equation | compartment | EC | gene rule | PMID
rxn02320_c0: 5-Amino-2-oxopentanoate:2-oxoglutarate aminotransferase | 2-Oxoglutarate + L-histidinol-phosphate <-> L-Glutamate + imidazole acetol-phosphate | cytosol | 2.6.1.9 | CSPA_RS06950 and CSPA_RS16355 and CSPA_RS07510 | -
rxn00375_c0: N-Formyl-L-glutamate amidohydrolase | H2O + N-Formyl-L-glutamate <-> L-Glutamate + Formate | cytosol | 3.5.1.68 | CSPA_RS12715 | -
rxn00789_c0: 1-(5-phospho-D-ribosyl)-ATP:diphosphate phospho-alpha-D-ribosyl-transferase | ATP + PRPP -> PPi + H+ + Phosphoribosyl-ATP | cytosol | 2.4.2.17 | CSPA_RS07500 or CSPA_RS07495 | -
rxn02834_c0: Phosphoribosyl-ATP pyrophosphohydrolase | H2O + Phosphoribosyl-ATP -> PPi + 2 H+ + Phosphoribosyl-AMP | cytosol | 3.6.1.31 | CSPA_RS07540 and CSPA_RS07535 | -
rxn02835_c0: 1-(5-phospho-D-ribosyl)-AMP 1,6-hydrolase | H2O + Phosphoribosyl-AMP <-> phosphoribosylformiminoaicar-phosphate | cytosol | 3.5.4.19 | CSPA_RS07540 and CSPA_RS07535 | -
rxn03175_c0: N-(5'-Phospho-D-ribosylformimino)-5-amino-1- (5''-phospho-D-ribosyl)-4-imidazolecarboxamide ketol-isomerase | H+ + phosphoribosylformiminoaicar-phosphate <-> phosphoribulosylformimino-AICAR-phosphate | cytosol | 5.3.1.16 | CSPA_RS07525 | -
rxn03135_c0: Imidazole-glycerol-3-phosphate synthase | L-Glutamine + phosphoribulosylformimino-AICAR-phosphate -> L-Glutamate + 2 H+ + D-erythro-imidazol-glycerol-phosphate + AICAR | cytosol | 2.4.2.-, 4.1.3.-, 4.3.2.10 | CSPA_RS07520 and CSPA_RS07530 | -
rxn02473_c0: D-erythro-1-(Imidazol-4-yl)glycerol 3-phosphate hydro-lyase | D-erythro-imidazol-glycerol-phosphate -> H2O + imidazole acetol-phosphate | cytosol | 4.2.1.19 | CSPA_RS07515 | -
rxn02160_c0: L-Histidinol-phosphate phosphohydrolase | H2O + L-histidinol-phosphate -> Phosphate + L-Histidinol | cytosol | 3.1.3.15 | CSPA_RS15490 | -
rxn02159_c0: L-Histidinol:NAD+ oxidoreductase | NAD + L-Histidinol <-> NADH + H+ + L-Histidinal | cytosol | 1.1.1.23 | CSPA_RS07505 | -
rxn00863_c0: L-Histidinal:NAD+ oxidoreductase | H2O + NAD + L-Histidinal -> NADH + 2 H+ + L-Histidine | cytosol | 1.1.1.23 | CSPA_RS07505 | -
rxn02853_c0: Imidazole acetaldehyde:NAD+ oxidoreductase | H2O + NAD + Imidazole acetaldehyde -> NADH + 2 H+ + 4-Imidazoleacetate | cytosol | 1.2.1.3 | CSPA_RS14360 and CSPA_RS24145 | -